Path2Models BMID000000140338: Carbon fixation in photosynthetic organisms
Organism: Flexistipes sinusarabici (strain DSM 4947 / MAS 10)
20 reactions and 17 genes.
The model assigns no subsystems; reactions are grouped by the KEGG pathway of their KEGG reaction, so a group may be only a fragment of its pathway. Arrows are two-way because the pipeline did not curate directions.

1. D-fructose-1,6-bisphosphate D-glyceraldehyde-3-phosphate-lyase (glycerone-phosphate-forming) (MNXR2184_i), EC 4.1.2.13
   D-fructofuranose 1,6-bisphosphate(4-) <-> D-glyceraldehyde 3-phosphate + glycerone phosphate  (intracellular)
   Genes: Flexsi_2096
   KEGG R01068, R01070

2. D-glyceraldehyde-3-phosphate:NAD+ oxidoreductase (phosphorylating) (MNXR2549_i), EC 1.2.1.12, 1.2.1.13, 1.2.1.59
   H(+) + NADH(2-) + 3-phosphonato-D-glyceroyl phosphate(4-) <-> D-glyceraldehyde 3-phosphate + NAD(+) + phosphate  (intracellular)
   Genes: Flexsi_0790 or Flexsi_2338
   KEGG R01061

3. D-glyceraldehyde-3-phosphate aldose-ketose-isomerase (MNXR5115_i), EC 5.3.1.1
   glycerone phosphate <-> D-glyceraldehyde 3-phosphate  (intracellular)
   Genes: Flexsi_1771
   KEGG R01015

4. Sedoheptulose-7-phosphate:D-glyceraldehyde-3-phosphate glycolaldehyde transferase (MNXR56324_i), EC 2.2.1.1
   sedoheptulose 7-phosphate(2-) + D-glyceraldehyde 3-phosphate <-> D-xylulose 5-phosphate(2-) + D-ribose 5-phosphate  (intracellular)
   Genes: Flexsi_1287
   KEGG R01641

5. D-ribose-5-phosphate aldose-ketose-isomerase (MNXR55894_i), EC 5.3.1.20, 5.3.1.6
   D-ribulose 5-phosphate(2-) <-> D-ribose 5-phosphate  (intracellular)
   Genes: Flexsi_1438
   KEGG R01056

6. D-Ribulose-5-phosphate 3-epimerase (MNXR4653_i), EC 5.1.3.1
   D-xylulose 5-phosphate(2-) <-> D-ribulose 5-phosphate(2-)  (intracellular)
   Genes: Flexsi_2293
   KEGG R01529

7. D-Fructose 6-phosphate:D-glyceraldehyde-3-phosphate glycolaldehyde transferase (MNXR35646_i), EC 2.2.1.1
   D-xylulose 5-phosphate(2-) + D-erythrose 4-phosphate(2-) <-> D-glyceraldehyde 3-phosphate + beta-D-fructofuranose 6-phosphate(2-)  (intracellular)
   Genes: Flexsi_1287
   KEGG R01067, R01830

8. D-glyceraldehyde-3-phosphate:NADP+ oxidoreductase (phosphorylating) (MNXR2550_i), EC 1.2.1.13, 1.2.1.59
   H(+) + 3-phosphonato-D-glyceroyl phosphate(4-) + NADPH <-> NADP(+) + D-glyceraldehyde 3-phosphate + phosphate  (intracellular)
   Genes: Flexsi_0790 or Flexsi_2338
   KEGG R01063

9. (S)-Malate:NADP+ oxidoreductase(oxaloacetate-decarboxylating) (MNXR3471_i), EC 1.1.1.38, 1.1.1.39, 1.1.1.40, 4.1.1.3
   CO(2) + pyruvate + NADPH <-> NADP(+) + (S)-malate  (intracellular)
   Genes: Flexsi_0859 or Flexsi_1449
   KEGG R00216

10. (S)-malate:NAD+ oxidoreductase (MNXR3464_i), EC 1.1.1.299, 1.1.1.37, 1.1.1.38
   H(+) + NADH(2-) + oxaloacetate <-> NAD(+) + (S)-malate  (intracellular)
   Genes: Flexsi_0688
   KEGG R00342

11. (S)-malate:NAD+ oxidoreductase (decarboxylating) (MNXR3470_i), EC 1.1.1.38, 1.1.1.39, 1.1.1.40, 4.1.1.3
   NAD(+) + (S)-malate <-> NADH(2-) + CO(2) + pyruvate  (intracellular)
   Genes: Flexsi_0859 or Flexsi_1449
   KEGG R00214

12. ATP:oxaloacetate carboxy-lyase (transphosphorylating;phosphoenolpyruvate-forming) (MNXR4383_i), EC 4.1.1.49
   CO(2) + ADP + phosphoenolpyruvate <-> ATP + oxaloacetate  (intracellular)
   Genes: Flexsi_1552
   KEGG R00341

13. L-Aspartate:2-oxoglutarate aminotransferase (MNXR32641_i), EC 2.6.1.1
   oxaloacetate + L-glutamate <-> 2-oxoglutarate + L-aspartate(1-)  (intracellular)
   Genes: Flexsi_2202
   KEGG R00355

14. L-Alanine:2-oxoglutarate aminotransferase (MNXR32635_i), EC 2.6.1.2
   pyruvate + L-glutamate <-> 2-oxoglutarate + L-alanine zwitterion  (intracellular)
   Genes: Flexsi_2251
   KEGG R00258

15. phosphate:oxaloacetate carboxy-lyase (adding phosphate;phosphoenolpyruvate-forming) (MNXR4381_i), EC 4.1.1.31
   H(+) + oxaloacetate + phosphate <-> CO(2) + H2O + phosphoenolpyruvate  (intracellular)
   Genes: Flexsi_1552
   KEGG R00345

16. ATP:pyruvate,phosphate phosphotransferase (MNXR4389_i), EC 2.7.9.1
   pyruvate + ATP + phosphate <-> H(+) + diphosphate(3-) + AMP + phosphoenolpyruvate  (intracellular)
   Genes: Flexsi_0087
   KEGG R00206

17. (S)-malate:NADP+ oxidoreductase (MNXR3468_i), EC 1.1.1.299, 1.1.1.82
   H(+) + oxaloacetate + NADPH <-> NADP(+) + (S)-malate  (intracellular)
   Genes: Flexsi_0688
   KEGG R00343

18. D-Fructose-1,6-bisphosphate 1-phosphohydrolase (MNXR39683_i), EC 3.1.3.11
   H2O + D-fructofuranose 1,6-bisphosphate(4-) <-> beta-D-fructofuranose 6-phosphate(2-) + phosphate  (intracellular)
   Genes: Flexsi_1487 or Flexsi_1085
   KEGG R00762, R04780

19. Sedoheptulose 1,7-bisphosphate D-glyceraldehyde-3-phosphate-lyase (MNXR2186_i), EC 4.1.2.-, 4.1.2.13
   D-erythrose 4-phosphate(2-) + glycerone phosphate <-> sedoheptulose 1,7-bisphosphate(4-)  (intracellular)
   Genes: Flexsi_2096
   KEGG R01829

20. ATP:3-phospho-D-glycerate 1-phosphotransferase (MNXR4189_i), EC 2.7.2.3
   3-phosphonato-D-glyceroyl phosphate(4-) + ADP <-> 3-phospho-D-glycerate + ATP  (intracellular)
   Genes: Flexsi_0791
   KEGG R01512

Genes: Flexsi_2096, Flexsi_0790, Flexsi_2338, Flexsi_1771, Flexsi_1487, Flexsi_1085, Flexsi_0791, Flexsi_1552, Flexsi_0688, Flexsi_1287, Flexsi_1438, Flexsi_2293, Flexsi_2202, Flexsi_0087, Flexsi_0859, Flexsi_1449, Flexsi_2251